Fatty acid biosynthesis - Desulfuromonas sp. AOP6
KEGG pathway dep00061
Organism: Desulfuromonas sp. AOP6 (Prokaryotes > Bacteria > Thermodesulfobacteriota > Desulfuromonas)
Projected from a reference pathway through KEGG orthologs, so not all of it need apply to this organism.
Class: Metabolism > Lipid metabolism

[Fatty acid biosynthesis, elongation (module M00083, complete in this genome)]
1. Acetyl-[acyl-carrier protein] + Malonyl-[acyl-carrier protein] => Acetoacetyl-[acp]. Acetyl-[acyl-carrier protein] + Malonyl-[acyl-carrier protein] <=> Acetoacetyl-[acp] + CO2 + Acyl-carrier protein (R04355, EC 2.3.1.179). Catalysed by 3-oxoacyl-[acyl-carrier-protein] synthase II: fabF-2 (AOP6_1600).
2. Acetoacetyl-[acp] <=> (3R)-3-Hydroxybutanoyl-[acyl-carrier protein]. (3R)-3-Hydroxybutanoyl-[acyl-carrier protein] + NADP+ <=> Acetoacetyl-[acp] + NADPH + H+ (R04533, EC 1.1.1.100). Catalysed by 3-oxoacyl-[acyl-carrier protein] reductase: fabG-2 (AOP6_1602).
3. (3R)-3-Hydroxybutanoyl-[acyl-carrier protein] <=> But-2-enoyl-[acyl-carrier protein]. (3R)-3-Hydroxybutanoyl-[acyl-carrier protein] <=> But-2-enoyl-[acyl-carrier protein] + H2O (R04428, EC 4.2.1.59). Catalysed by 3-hydroxyacyl-[acyl-carrier-protein] dehydratase: fabZ (AOP6_1909).
4. But-2-enoyl-[acyl-carrier protein] <=> Butyryl-[acp]. Butyryl-[acp] + NAD+ <=> But-2-enoyl-[acyl-carrier protein] + NADH + H+ (R04429, EC 1.3.1.9). Catalysed by enoyl-[acyl-carrier protein] reductase I: AOP6_1013. Alternatively: Butyryl-[acp] + NADP+ <=> But-2-enoyl-[acyl-carrier protein] + NADPH + H+ (R04430, EC 1.3.1.10). Catalysed by enoyl-[acyl-carrier protein] reductase I: AOP6_1013.
5. Butyryl-[acp] + Malonyl-[acyl-carrier protein] => 3-Oxohexanoyl-[acp]. Butyryl-[acp] + Malonyl-[acyl-carrier protein] <=> 3-Oxohexanoyl-[acp] + CO2 + Acyl-carrier protein (R04952, EC 2.3.1.179). Catalysed by 3-oxoacyl-[acyl-carrier-protein] synthase II: fabF-2.
6. 3-Oxohexanoyl-[acp] <=> (3R)-3-Hydroxyhexanoyl-[acyl-carrier protein]. (3R)-3-Hydroxyhexanoyl-[acyl-carrier protein] + NADP+ <=> 3-Oxohexanoyl-[acp] + NADPH + H+ (R04953, EC 1.1.1.100). Catalysed by 3-oxoacyl-[acyl-carrier protein] reductase: fabG-2.
7. (3R)-3-Hydroxyhexanoyl-[acyl-carrier protein] <=> trans-Hex-2-enoyl-[acp]. (3R)-3-Hydroxyhexanoyl-[acyl-carrier protein] <=> trans-Hex-2-enoyl-[acp] + H2O (R04954, EC 4.2.1.59). Catalysed by 3-hydroxyacyl-[acyl-carrier-protein] dehydratase: fabZ.
8. trans-Hex-2-enoyl-[acp] <=> Hexanoyl-[acp]. Hexanoyl-[acp] + NAD+ <=> trans-Hex-2-enoyl-[acp] + NADH + H+ (R04955, EC 1.3.1.9). Catalysed by enoyl-[acyl-carrier protein] reductase I: AOP6_1013. Alternatively: Hexanoyl-[acp] + NADP+ <=> trans-Hex-2-enoyl-[acp] + NADPH + H+ (R04956, EC 1.3.1.10). Catalysed by enoyl-[acyl-carrier protein] reductase I: AOP6_1013.
9. Hexanoyl-[acp] + Malonyl-[acyl-carrier protein] => 3-Oxooctanoyl-[acp]. Hexanoyl-[acp] + Malonyl-[acyl-carrier protein] <=> 3-Oxooctanoyl-[acp] + CO2 + Acyl-carrier protein (R04957, EC 2.3.1.179). Catalysed by 3-oxoacyl-[acyl-carrier-protein] synthase II: fabF-2.
10. 3-Oxooctanoyl-[acp] <=> (3R)-3-Hydroxyoctanoyl-[acyl-carrier protein]. (3R)-3-Hydroxyoctanoyl-[acyl-carrier protein] + NADP+ <=> 3-Oxooctanoyl-[acp] + NADPH + H+ (R04536, EC 1.1.1.100). Catalysed by 3-oxoacyl-[acyl-carrier protein] reductase: fabG-2.
11. (3R)-3-Hydroxyoctanoyl-[acyl-carrier protein] <=> trans-Oct-2-enoyl-[acp]. (3R)-3-Hydroxyoctanoyl-[acyl-carrier protein] <=> trans-Oct-2-enoyl-[acp] + H2O (R04537, EC 4.2.1.59). Catalysed by 3-hydroxyacyl-[acyl-carrier-protein] dehydratase: fabZ.
12. trans-Oct-2-enoyl-[acp] <=> Octanoyl-[acp]. Octanoyl-[acp] + NAD+ <=> trans-Oct-2-enoyl-[acp] + NADH + H+ (R04958, EC 1.3.1.9). Catalysed by enoyl-[acyl-carrier protein] reductase I: AOP6_1013. Alternatively: Octanoyl-[acp] + NADP+ <=> trans-Oct-2-enoyl-[acp] + NADPH + H+ (R04959, EC 1.3.1.10). Catalysed by enoyl-[acyl-carrier protein] reductase I: AOP6_1013.
13. Octanoyl-[acp] + Malonyl-[acyl-carrier protein] => 3-Oxodecanoyl-[acp]. Octanoyl-[acp] + Malonyl-[acyl-carrier protein] <=> 3-Oxodecanoyl-[acp] + CO2 + Acyl-carrier protein (R04960, EC 2.3.1.179). Catalysed by 3-oxoacyl-[acyl-carrier-protein] synthase II: fabF-2.
14. 3-Oxodecanoyl-[acp] <=> (3R)-3-Hydroxydecanoyl-[acyl-carrier protein]. (3R)-3-Hydroxydecanoyl-[acyl-carrier protein] + NADP+ <=> 3-Oxodecanoyl-[acp] + NADPH (R04534, EC 1.1.1.100). Catalysed by 3-oxoacyl-[acyl-carrier protein] reductase: fabG-2.
15. (3R)-3-Hydroxydecanoyl-[acyl-carrier protein] <=> trans-Dec-2-enoyl-[acp]. (3R)-3-Hydroxydecanoyl-[acyl-carrier protein] <=> trans-Dec-2-enoyl-[acp] + H2O (R04535, EC 4.2.1.59). Catalysed by 3-hydroxyacyl-[acyl-carrier-protein] dehydratase: fabZ.
16. trans-Dec-2-enoyl-[acp] <=> Decanoyl-[acp]. Decanoyl-[acp] + NAD+ <=> trans-Dec-2-enoyl-[acp] + NADH + H+ (R04961, EC 1.3.1.9). Catalysed by enoyl-[acyl-carrier protein] reductase I: AOP6_1013. Alternatively: Decanoyl-[acp] + NADP+ <=> trans-Dec-2-enoyl-[acp] + NADPH + H+ (R04962, EC 1.3.1.10). Catalysed by enoyl-[acyl-carrier protein] reductase I: AOP6_1013.
17. Decanoyl-[acp] + Malonyl-[acyl-carrier protein] => 3-Oxododecanoyl-[acp]. Decanoyl-[acp] + Malonyl-[acyl-carrier protein] <=> 3-Oxododecanoyl-[acp] + CO2 + Acyl-carrier protein (R04963, EC 2.3.1.179). Catalysed by 3-oxoacyl-[acyl-carrier-protein] synthase II: fabF-2.
18. 3-Oxododecanoyl-[acp] <=> (3R)-3-Hydroxydodecanoyl-[acyl-carrier protein]. (3R)-3-Hydroxydodecanoyl-[acyl-carrier protein] + NADP+ <=> 3-Oxododecanoyl-[acp] + NADPH + H+ (R04964, EC 1.1.1.100). Catalysed by 3-oxoacyl-[acyl-carrier protein] reductase: fabG-2.
19. (3R)-3-Hydroxydodecanoyl-[acyl-carrier protein] <=> trans-Dodec-2-enoyl-[acp]. (3R)-3-Hydroxydodecanoyl-[acyl-carrier protein] <=> trans-Dodec-2-enoyl-[acp] + H2O (R04965, EC 4.2.1.59). Catalysed by 3-hydroxyacyl-[acyl-carrier-protein] dehydratase: fabZ.
20. trans-Dodec-2-enoyl-[acp] <=> Dodecanoyl-[acyl-carrier protein]. Dodecanoyl-[acyl-carrier protein] + NAD+ <=> trans-Dodec-2-enoyl-[acp] + NADH + H+ (R04724, EC 1.3.1.9). Catalysed by enoyl-[acyl-carrier protein] reductase I: AOP6_1013. Alternatively: Dodecanoyl-[acyl-carrier protein] + NADP+ <=> trans-Dodec-2-enoyl-[acp] + NADPH + H+ (R04725, EC 1.3.1.10). Catalysed by enoyl-[acyl-carrier protein] reductase I: AOP6_1013.
21. Dodecanoyl-[acyl-carrier protein] + Malonyl-[acyl-carrier protein] => 3-Oxotetradecanoyl-[acp]. Dodecanoyl-[acyl-carrier protein] + Malonyl-[acyl-carrier protein] <=> 3-Oxotetradecanoyl-[acp] + CO2 + Acyl-carrier protein (R04726, EC 2.3.1.179). Catalysed by 3-oxoacyl-[acyl-carrier-protein] synthase II: fabF-2.
22. 3-Oxotetradecanoyl-[acp] <=> (3R)-3-Hydroxytetradecanoyl-[acyl-carrier protein]. (3R)-3-Hydroxytetradecanoyl-[acyl-carrier protein] + NADP+ <=> 3-Oxotetradecanoyl-[acp] + NADPH + H+ (R04566, EC 1.1.1.100). Catalysed by 3-oxoacyl-[acyl-carrier protein] reductase: fabG-2.
23. (3R)-3-Hydroxytetradecanoyl-[acyl-carrier protein] <=> trans-Tetradec-2-enoyl-[acp]. (3R)-3-Hydroxytetradecanoyl-[acyl-carrier protein] <=> trans-Tetradec-2-enoyl-[acp] + H2O (R04568, EC 4.2.1.59). Catalysed by 3-hydroxyacyl-[acyl-carrier-protein] dehydratase: fabZ.
24. trans-Tetradec-2-enoyl-[acp] <=> Tetradecanoyl-[acp]. Tetradecanoyl-[acp] + NAD+ <=> trans-Tetradec-2-enoyl-[acp] + NADH + H+ (R04966, EC 1.3.1.9). Catalysed by enoyl-[acyl-carrier protein] reductase I: AOP6_1013. Alternatively: Tetradecanoyl-[acp] + NADP+ <=> trans-Tetradec-2-enoyl-[acp] + NADPH + H+ (R04967, EC 1.3.1.10). Catalysed by enoyl-[acyl-carrier protein] reductase I: AOP6_1013.
25. Tetradecanoyl-[acp] + Malonyl-[acyl-carrier protein] => 3-Oxohexadecanoyl-[acp]. Tetradecanoyl-[acp] + Malonyl-[acyl-carrier protein] <=> 3-Oxohexadecanoyl-[acp] + CO2 + Acyl-carrier protein (R04968, EC 2.3.1.179). Catalysed by 3-oxoacyl-[acyl-carrier-protein] synthase II: fabF-2.
26. 3-Oxohexadecanoyl-[acp] <=> (3R)-3-Hydroxypalmitoyl-[acyl-carrier protein]. (3R)-3-Hydroxypalmitoyl-[acyl-carrier protein] + NADP+ <=> 3-Oxohexadecanoyl-[acp] + NADPH + H+ (R04543, EC 1.1.1.100). Catalysed by 3-oxoacyl-[acyl-carrier protein] reductase: fabG-2.
27. (3R)-3-Hydroxypalmitoyl-[acyl-carrier protein] <=> trans-Hexadec-2-enoyl-[acp]. (3R)-3-Hydroxypalmitoyl-[acyl-carrier protein] <=> trans-Hexadec-2-enoyl-[acp] + H2O (R04544, EC 4.2.1.59). Catalysed by 3-hydroxyacyl-[acyl-carrier-protein] dehydratase: fabZ.
28. trans-Hexadec-2-enoyl-[acp] <=> Hexadecanoyl-[acp]. Hexadecanoyl-[acp] + NAD+ <=> trans-Hexadec-2-enoyl-[acp] + NADH + H+ (R04969, EC 1.3.1.9). Catalysed by enoyl-[acyl-carrier protein] reductase I: AOP6_1013. Alternatively: Hexadecanoyl-[acp] + NADP+ <=> trans-Hexadec-2-enoyl-[acp] + NADPH + H+ (R04970, EC 1.3.1.10). Catalysed by enoyl-[acyl-carrier protein] reductase I: AOP6_1013.

[Fatty acid biosynthesis, initiation (module M00082, complete in this genome)]
1. Acetyl-CoA <=> Malonyl-CoA. ATP + Acetyl-CoA + HCO3- <=> ADP + Orthophosphate + Malonyl-CoA (R00742, EC 6.4.1.2). Catalysed by acetyl-CoA carboxylase, biotin carboxylase subunit: accC (AOP6_1976); acetyl-CoA carboxylase carboxyl transferase subunit alpha: accA (AOP6_1931); acetyl-CoA carboxylase carboxyl transferase subunit beta: accD (AOP6_2212); acetyl-CoA carboxylase biotin carboxyl carrier protein: accB (AOP6_1977).
2. Malonyl-CoA => Malonyl-[acyl-carrier protein]. Malonyl-CoA + Acyl-carrier protein <=> CoA + Malonyl-[acyl-carrier protein] (R01626, EC 2.3.1.39). Catalysed by [acyl-carrier-protein] S-malonyltransferase: fabD-2 (AOP6_1603).
3. From the substrate of step 1: Acetyl-CoA => Acetyl-[acyl-carrier protein]. Reaction R01624. No gene is listed for this step.
4. Acetyl-[acyl-carrier protein] + Malonyl-[acyl-carrier protein] => Acetoacetyl-[acp]. Reaction R04355 (fabF-2), as in step 1 of module M00083.
* Alternative to steps 3-4: Acetyl-CoA + Malonyl-[acyl-carrier protein] => Acetoacetyl-[acp]. Acetyl-CoA + Malonyl-[acyl-carrier protein] <=> Acetoacetyl-[acp] + CoA + CO2 (R10707, EC 2.3.1.180). Catalysed by 3-oxoacyl-[acyl-carrier-protein] synthase III: AOP6_0109, fabH-2 (AOP6_1604).

[Further reactions]
* Acyl-[acyl-carrier protein] + Malonyl-[acyl-carrier protein] => 3-Oxoacyl-[acyl-carrier protein]. Acyl-[acyl-carrier protein] + Malonyl-[acyl-carrier protein] <=> 3-Oxoacyl-[acyl-carrier protein] + CO2 + Acyl-carrier protein (R02768, EC 2.3.1.179). Catalysed by 3-oxoacyl-[acyl-carrier-protein] synthase II: fabF-2.
* 3-Oxoacyl-[acyl-carrier protein] <=> (3R)-3-Hydroxyacyl-[acyl-carrier protein]. (3R)-3-Hydroxyacyl-[acyl-carrier protein] + NADP+ <=> 3-Oxoacyl-[acyl-carrier protein] + NADPH + H+ (R02767, EC 1.1.1.100). Catalysed by 3-oxoacyl-[acyl-carrier protein] reductase: fabG-2.
* (3R)-3-Hydroxyacyl-[acyl-carrier protein] <=> trans-2,3-Dehydroacyl-[acyl-carrier protein]. (3R)-3-Hydroxyacyl-[acyl-carrier protein] <=> trans-2,3-Dehydroacyl-[acyl-carrier protein] + H2O (R10208, EC 4.2.1.59). Catalysed by 3-hydroxyacyl-[acyl-carrier-protein] dehydratase: fabZ.
* trans-2,3-Dehydroacyl-[acyl-carrier protein] <=> Acyl-[acyl-carrier protein]. Acyl-[acyl-carrier protein] + NAD+ <=> trans-2,3-Dehydroacyl-[acyl-carrier protein] + NADH + H+ (R01403, EC 1.3.1.9). Catalysed by enoyl-[acyl-carrier protein] reductase I: AOP6_1013.
* trans-2,3-Dehydroacyl-[acyl-carrier protein] <=> Acyl-[acyl-carrier protein]. Acyl-[acyl-carrier protein] + NADP+ <=> trans-2,3-Dehydroacyl-[acyl-carrier protein] + NADPH + H+ (R01404, EC 1.3.1.10). Catalysed by enoyl-[acyl-carrier protein] reductase I: AOP6_1013.
* Hexadecanoyl-[acp] + Malonyl-[acyl-carrier protein] => 3-Oxostearoyl-[acp]. Hexadecanoyl-[acp] + Malonyl-[acyl-carrier protein] <=> 3-Oxostearoyl-[acp] + Acyl-carrier protein + CO2 (R07762, EC 2.3.1.179). Catalysed by 3-oxoacyl-[acyl-carrier-protein] synthase II: fabF-2.
* 3-Oxostearoyl-[acp] <=> (3R)-3-Hydroxyoctadecanoyl-[acyl-carrier protein]. 3-Oxostearoyl-[acp] + NADPH + H+ <=> (3R)-3-Hydroxyoctadecanoyl-[acyl-carrier protein] + NADP+ (R07763, EC 1.1.1.100). Catalysed by 3-oxoacyl-[acyl-carrier protein] reductase: fabG-2.
* (3R)-3-Hydroxyoctadecanoyl-[acyl-carrier protein] <=> (2E)-Octadecenoyl-[acp]. (3R)-3-Hydroxyoctadecanoyl-[acyl-carrier protein] <=> (2E)-Octadecenoyl-[acp] + H2O (R07764, EC 2.3.1.-, 4.2.1.-). Catalysed by 3-hydroxyacyl-[acyl-carrier-protein] dehydratase: fabZ.
* (2E)-Octadecenoyl-[acp] <=> Octadecanoyl-[acyl-carrier protein]. (2E)-Octadecenoyl-[acp] + NADH + H+ <=> Octadecanoyl-[acyl-carrier protein] + NAD+ (R07765, EC 1.3.1.9). Catalysed by enoyl-[acyl-carrier protein] reductase I: AOP6_1013.

[Other genes on the map]
* acpP (AOP6_1601): acyl carrier protein [K02078]

[Modules complete in this genome]
* Fatty acid biosynthesis, initiation (M00082)
* Fatty acid biosynthesis, elongation (M00083)
